AGORA2 Bacteroides vulgatus ERR1022458: Transport, periplasmatic (part 1 of 2)
Organism: Bacteroides vulgatus ERR1022458
242 reactions.

- (S)-propane-1,2-diol [extracellular space] <-> (S)-propane-1,2-diol [periplasm]. (S)-propane-1,2-diol diffusion extracellular to periplasm, no gene assigned.
- (S)-propane-1,2-diol [periplasm] <-> (S)-propane-1,2-diol [cytosol]. S-Propane-1,2-diol facilitated transport, periplasmatic, no gene assigned.
- meso-2,6-Diaminoheptanedioate [extracellular space] <-> meso-2,6-Diaminoheptanedioate [periplasm]. meso-2,6-Diaminoheptanedioate diffusion extracellular to periplasm, no gene assigned.
- meso-2,6-Diaminoheptanedioate [periplasm] + ATP [cytosol] + H2O [cytosol] -> meso-2,6-Diaminoheptanedioate [cytosol] + ADP [cytosol] + H+ [cytosol] + phosphate [cytosol]. M-diaminopimelic acid ABC transport, periplasmatic, no gene assigned.
- 2-Oxobutanoate [extracellular space] <-> 2-Oxobutanoate [periplasm]. 2-Oxobutanoate diffusion extracellular to periplasm, no gene assigned.
- 2-Oxobutanoate [periplasm] + H+ [periplasm] <-> 2-Oxobutanoate [cytosol] + H+ [cytosol]. 2-Oxobutanoate transport via proton symport, reversible, periplasmatic, no gene assigned.
- 4-Aminobutanoate [extracellular space] <-> 4-Aminobutanoate [periplasm]. 4-Aminobutanoate diffusion extracellular to periplasm, no gene assigned.
- 4-Aminobutanoate [periplasm] + H+ [periplasm] <-> 4-Aminobutanoate [cytosol] + H+ [cytosol]. Transport of 4-Aminobutyrate  via Proton Symport, Reversible, periplasmatic, no gene assigned.
- 4-Aminobenzoate [extracellular space] <-> 4-Aminobenzoate [periplasm]. 4-Aminobenzoate diffusion extracellular to periplasm, no gene assigned.
- 7-Dehydrochenodeoxycholate [extracellular space] <-> 7-Dehydrochenodeoxycholate [periplasm]. 7-Dehydrochenodeoxycholate diffusion extracellular to periplasm, no gene assigned.
- 3alpha,12alpha-Dihydroxy-7-oxo-5beta-cholanate [extracellular space] <-> 3alpha,12alpha-Dihydroxy-7-oxo-5beta-cholanate [periplasm]. 3alpha,12alpha-Dihydroxy-7-oxo-5beta-cholanate diffusion extracellular to periplasm, no gene assigned.
- 3alpha,12alpha-Dihydroxy-7-oxo-5beta-cholanate [periplasm] + H+ [periplasm] <-> 3alpha,12alpha-Dihydroxy-7-oxo-5beta-cholanate [cytosol] + H+ [cytosol]. Bile acid transport, 7-Dehydrocholate, periplasmatic, no gene assigned.
- N-acetyl-D-galactosamine [extracellular space] <-> N-acetyl-D-galactosamine [periplasm]. N-acetyl-D-galactosamine diffusion extracellular to periplasm, no gene assigned.
- N-acetyl-D-galactosamine [periplasm] + H+ [periplasm] <-> N-acetyl-D-galactosamine [cytosol] + H+ [cytosol]. N-acetylgalactosamine reversible transport via proton symport, periplasmatic, no gene assigned.
- N-acetyl-D-glucosamine [extracellular space] <-> N-acetyl-D-glucosamine [periplasm]. N-acetyl-D-glucosamine diffusion extracellular to periplasm, no gene assigned.
- N-acetyl-D-glucosamine [periplasm] + H+ [periplasm] <-> N-acetyl-D-glucosamine [cytosol] + H+ [cytosol]. acgam[c] transport via proton symport, periplasmatic, no gene assigned.
- N-acetylneuraminate [extracellular space] <-> N-acetylneuraminate [periplasm]. N-acetylneuraminate diffusion extracellular to periplasm, no gene assigned.
- N-acetylneuraminate [periplasm] + ATP [cytosol] + H2O [cytosol] -> N-acetylneuraminate [cytosol] + ADP [cytosol] + H+ [cytosol] + phosphate [cytosol]. N-acetylneuraminic acid uptake via ABC transporter, periplasmatic, no gene assigned.
- Acetate [extracellular space] <-> Acetate [periplasm]. acetate diffusion extracellular to periplasm, no gene assigned.
- Acetate [periplasm] <-> Acetate [cytosol]. acetate transporter, periplasmatic, no gene assigned.
- Adenine [extracellular space] <-> Adenine [periplasm]. Adenine diffusion extracellular to periplasm, no gene assigned.
- Adenosine [extracellular space] <-> Adenosine [periplasm]. Adenosine diffusion extracellular to periplasm, no gene assigned.
- Adenosine [periplasm] + H+ [periplasm] <-> Adenosine [cytosol] + H+ [cytosol]. Adenosine Transport Cnt3, periplasmatic, no gene assigned.
- Adenosylcobalamin [extracellular space] <-> Adenosylcobalamin [periplasm]. Adenosylcobalamin diffusion extracellular to periplasm, no gene assigned.
- Adenosylcobalamin [periplasm] + ATP [cytosol] + H2O [cytosol] -> Adenosylcobalamin [cytosol] + ADP [cytosol] + H+ [cytosol] + phosphate [cytosol]. Adenosylcobalamin transport via ABC system, periplasmatic, no gene assigned.
- L-alanine [extracellular space] <-> L-alanine [periplasm]. L-alanine diffusion extracellular to periplasm, no gene assigned.
- L-alanine [periplasm] + H+ [periplasm] <-> L-alanine [cytosol] + H+ [cytosol]. L-Alanine Reversible Transport via Proton Symport, periplasmatic, no gene assigned.
- Amylopectin, 900 repeat units [extracellular space] <-> Amylopectin, 900 repeat units [periplasm]. Amylopectin, 900 repeat units diffusion extracellular to periplasm, no gene assigned.
- amylose (n=300 repeat units, alpha-1,4-glc) [extracellular space] <-> amylose (n=300 repeat units, alpha-1,4-glc) [periplasm]. amylose (n=300 repeat units, alpha-1,4-glc) diffusion extracellular to periplasm, no gene assigned.
- Arabinoxylan [extracellular space] <-> Arabinoxylan [periplasm]. Arabinoxylan, 30 xyl_D, 18 arab_L, 3 gal, 3 glc_D diffusion extracellular to periplasm, no gene assigned.
- Arabinotriose [extracellular space] <-> Arabinotriose [periplasm]. Arabinotriose diffusion extracellular to periplasm, no gene assigned.
- L-arabinose [extracellular space] <-> L-arabinose [periplasm]. L-arabinose diffusion extracellular to periplasm, no gene assigned.
- L-arabinose [periplasm] + ATP [cytosol] + H2O [cytosol] -> ADP [cytosol] + L-arabinose [cytosol] + H+ [cytosol] + phosphate [cytosol]. L-arabinose transport via ABC system, periplasmatic (EC 3.6.3.17), no gene assigned.
- L-arabinose [periplasm] + H+ [periplasm] <-> L-arabinose [cytosol] + H+ [cytosol]. L-arabinose transport via proton symport, periplasmatic, no gene assigned.
- Arsenobetaine [extracellular space] <-> Arsenobetaine [periplasm]. Arsenobetaine diffusion extracellular to periplasm, no gene assigned.
- Arsenobetaine [periplasm] + ATP [cytosol] + H2O [cytosol] -> ADP [cytosol] + Arsenobetaine [cytosol] + H+ [cytosol] + phosphate [cytosol]. arsenobetaine transport in via ABC system, periplasmatic, no gene assigned.
- Benzamide [periplasm] + H+ [periplasm] <-> Benzamide [cytosol] + H+ [cytosol]. Benzamide transport via proton symport, periplasm, no gene assigned.
- benzoate [cytosol] -> benzoate [periplasm]. beta-glucuronidase reaction product export Benzoate, periplasmatic, no gene assigned.
- benzoate [extracellular space] <-> benzoate [periplasm]. benzoate diffusion extracellular to periplasm, no gene assigned.
- chenodeoxycholate [extracellular space] <-> chenodeoxycholate [periplasm]. chenodeoxycholate diffusion extracellular to periplasm, no gene assigned.
- chenodeoxycholate [periplasm] + H+ [periplasm] <-> chenodeoxycholate [cytosol] + H+ [cytosol]. Bile acid transport, chenodeoxycholate, periplasmatic, no gene assigned.
- calcium(2+) [extracellular space] <-> calcium(2+) [periplasm]. calcium(2+) diffusion extracellular to periplasm (EC 3.6.3.8), no gene assigned.
- calcium(2+) [periplasm] + H+ [cytosol] -> calcium(2+) [cytosol] + H+ [periplasm]. Calcium transport via proton antiport, irreversible, periplasmatic, no gene assigned.
- Cob(I)alamin [extracellular space] <-> Cob(I)alamin [periplasm]. Cob(I)alamin diffusion extracellular to periplasm, no gene assigned.
- ATP [cytosol] + Cob(I)alamin [periplasm] + H2O [cytosol] -> ADP [cytosol] + Cob(I)alamin [cytosol] + H+ [cytosol] + phosphate [cytosol]. Cob(1)alamin transport via ABC system, periplasmatic (EC 3.6.3.33), no gene assigned.
- Cob(II)alamin [extracellular space] <-> Cob(II)alamin [periplasm]. Cob(II)alamin diffusion extracellular to periplasm, no gene assigned.
- ATP [cytosol] + Cob(II)alamin [periplasm] + H2O [cytosol] -> ADP [cytosol] + Cob(II)alamin [cytosol] + H+ [cytosol] + phosphate [cytosol]. Cob(II)alamin transport via ABC system, periplasmatic, no gene assigned.
- ATP [cytosol] + Cadmium [cytosol] + H2O [cytosol] -> ADP [cytosol] + Cadmium [periplasm] + H+ [cytosol] + phosphate [cytosol]. cadmium transport out via ABC system, periplasmatic, no gene assigned.
- Cadmium [extracellular space] <-> Cadmium [periplasm]. Cadmium diffusion extracellular to periplasm, no gene assigned.
- L-cysteinylglycine [extracellular space] <-> L-cysteinylglycine [periplasm]. L-cysteinylglycine diffusion extracellular to periplasm, no gene assigned.
- ATP [cytosol] + L-cysteinylglycine [periplasm] + H2O [cytosol] -> ADP [cytosol] + L-cysteinylglycine [cytosol] + H+ [cytosol] + phosphate [cytosol]. L-cysteinylglycine transport via ABC system, periplasmatic, no gene assigned.
- Cholate [extracellular space] <-> Cholate [periplasm]. Cholate diffusion extracellular to periplasm, no gene assigned.
- Cholate [periplasm] + H+ [periplasm] <-> Cholate [cytosol] + H+ [cytosol]. Bile acid transport, cholate, periplasmatic, no gene assigned.
- Chloride [extracellular space] <-> Chloride [periplasm]. Chloride diffusion extracellular to periplasm, no gene assigned.
- Chloride [periplasm] <-> Chloride [cytosol]. Major Facilitator(MFS) TCDB:2.A.1.14.6, periplasmatic, no gene assigned.
- CO2 [extracellular space] <-> CO2 [periplasm]. carbon dioxide diffusion extracellular to periplasm, no gene assigned.
- CO2 [periplasm] <-> CO2 [cytosol]. CO2 Transporter via Diffusion, periplasmatic, no gene assigned.
- Co2+ [extracellular space] <-> Co2+ [periplasm]. Co2+ diffusion extracellular to periplasm, no gene assigned.
- Co2+ [cytosol] <-> Co2+ [periplasm]. cobalt transport in/out via permease (no H+), periplasmatic, no gene assigned.
- Core 2 [extracellular space] <-> Core 2 [periplasm]. Core 2 diffusion extracellular to periplasm, no gene assigned.
- Core 3 [extracellular space] <-> Core 3 [periplasm]. Core 3 diffusion extracellular to periplasm, no gene assigned.
- Core 4 [extracellular space] <-> Core 4 [periplasm]. Core 4 diffusion extracellular to periplasm, no gene assigned.
- Core 5 [extracellular space] <-> Core 5 [periplasm]. Core 5 diffusion extracellular to periplasm, no gene assigned.
- Core 6 [extracellular space] <-> Core 6 [periplasm]. Core 6 diffusion extracellular to periplasm, no gene assigned.
- Core 7 [extracellular space] <-> Core 7 [periplasm]. Core 7 diffusion extracellular to periplasm, no gene assigned.
- Core 8 [extracellular space] <-> Core 8 [periplasm]. Core 8 diffusion extracellular to periplasm, no gene assigned.
- chromate [cytosol] + H+ [periplasm] <-> chromate [periplasm] + H+ [cytosol]. chromate transport out via proton antiport, periplasmatic, no gene assigned.
- chromate [extracellular space] <-> chromate [periplasm]. chromate diffusion extracellular to periplasm, no gene assigned.
- crotonobetaine [extracellular space] <-> crotonobetaine [periplasm]. crotonobetaine diffusion extracellular to periplasm, no gene assigned.
- ATP [cytosol] + crotonobetaine [periplasm] + H2O [cytosol] -> ADP [cytosol] + crotonobetaine [cytosol] + H+ [cytosol] + phosphate [cytosol]. Crotono-betaine ABC transport, periplasmatic, no gene assigned.
- Cu2+ [extracellular space] <-> Cu2+ [periplasm]. Cu2+ diffusion extracellular to periplasm, no gene assigned.
- ATP [cytosol] + Cu2+ [periplasm] + H2O [cytosol] -> ADP [cytosol] + Cu2+ [cytosol] + H+ [cytosol] + phosphate [cytosol]. Copper transport via ABC system, periplasmatic, no gene assigned.
- ATP [cytosol] + Cu2+ [cytosol] + H2O [cytosol] -> ADP [cytosol] + Cu2+ [periplasm] + H+ [cytosol] + phosphate [cytosol]. Copper export via ATPase, periplasmatic, no gene assigned.
- L-cysteine [extracellular space] <-> L-cysteine [periplasm]. L-cysteine diffusion extracellular to periplasm, no gene assigned.
- deoxycholic acid [cytosol] + H+ [cytosol] <-> deoxycholic acid [periplasm] + H+ [periplasm]. Deoxycholate exporter, periplasmatic, no gene assigned.
- deoxycholic acid [extracellular space] <-> deoxycholic acid [periplasm]. deoxycholic acid diffusion extracellular to periplasm, no gene assigned.
- Dextrin [extracellular space] <-> Dextrin [periplasm]. Dextrin diffusion extracellular to periplasm, no gene assigned.
- ATP [cytosol] + Dextrin [periplasm] + H2O [cytosol] -> ADP [cytosol] + Dextrin [cytosol] + H+ [cytosol] + phosphate [cytosol]. Dextrin uptake via ABC transporter, periplasmatic, no gene assigned.
- disialyl-T antigen [extracellular space] <-> disialyl-T antigen [periplasm]. disialyl-T antigen diffusion extracellular to periplasm, no gene assigned.
- F1alpha [extracellular space] <-> F1alpha [periplasm]. F1alpha diffusion extracellular to periplasm, no gene assigned.
- Fe2+ [extracellular space] <-> Fe2+ [periplasm]. Fe2+ diffusion extracellular to periplasm, no gene assigned.
- ATP [cytosol] + Fe2+ [periplasm] + H2O [cytosol] -> ADP [cytosol] + Fe2+ [cytosol] + H+ [cytosol] + phosphate [cytosol]. iron (II) transport via ABC system, periplasmatic, no gene assigned.
- Fe3+ [extracellular space] <-> Fe3+ [periplasm]. Fe3+ diffusion extracellular to periplasm, no gene assigned.
- ATP [cytosol] + Fe3+ [periplasm] + H2O [cytosol] -> ADP [cytosol] + Fe3+ [cytosol] + H+ [cytosol] + phosphate [cytosol]. iron (III) transport via ABC system, periplasmatic (EC 3.6.3.30), no gene assigned.
- Folate [extracellular space] <-> Folate [periplasm]. Folate diffusion extracellular to periplasm, no gene assigned.
- Folate [periplasm] + H+ [periplasm] <-> Folate [cytosol] + H+ [cytosol]. FOLt, periplasmatic, no gene assigned.
- Formate [extracellular space] <-> Formate [periplasm]. Formate diffusion extracellular to periplasm, no gene assigned.
- Formate [periplasm] <-> Formate [cytosol]. formate transport via diffusion, periplasmatic, no gene assigned.
- D-Fructose [extracellular space] <-> D-Fructose [periplasm]. D-Fructose diffusion extracellular to periplasm, no gene assigned.
- D-Fructose [periplasm] + H+ [periplasm] <-> D-Fructose [cytosol] + H+ [cytosol]. D-fructose transport in via proton symport reversible, periplasmatic, no gene assigned.
- Fumarate [extracellular space] <-> Fumarate [periplasm]. Fumarate diffusion extracellular to periplasm, no gene assigned.
- Fumarate [periplasm] + H+ [periplasm] -> Fumarate [cytosol] + H+ [cytosol]. fumarate irreversible transport via symport, periplasmatic, no gene assigned.
- galactitol [extracellular space] <-> galactitol [periplasm]. galactitol diffusion extracellular to periplasm, no gene assigned.
- galactitol [periplasm] + Phosphoenolpyruvate [cytosol] -> Galactitol 1-phosphate [cytosol] + Pyruvate [cytosol]. Galactitol transport via PEP:Pyr PTS, periplasmatic, no gene assigned.
- H+ [periplasm] + Pyruvate [periplasm] <-> H+ [cytosol] + Pyruvate [cytosol]. Transport of Pyruvate Reversible via Proton Symport, periplasmatic, no gene assigned.
- D-Galacturonate [cytosol] + H+ [cytosol] <-> D-Galacturonate [periplasm] + H+ [periplasm]. galacturonate transport in via proton symport, periplasmatic, no gene assigned.
- D-Galacturonate [extracellular space] <-> D-Galacturonate [periplasm]. D-Galacturonate diffusion extracellular to periplasm, no gene assigned.
- D-Galactose [extracellular space] <-> D-Galactose [periplasm]. D-Galactose diffusion extracellular to periplasm, no gene assigned.
- ATP [cytosol] + D-Galactose [periplasm] + H2O [cytosol] -> ADP [cytosol] + D-Galactose [cytosol] + H+ [cytosol] + phosphate [cytosol]. D-galactose transport via ABC system, periplasmatic (EC 3.6.3.17), no gene assigned.
- D-Galactose [periplasm] + 2 H+ [periplasm] <-> D-Galactose [cytosol] + 2 H+ [cytosol]. D-Galactose Transport via Proton Symport, periplasmatic, no gene assigned.
- D-Glucosamine [extracellular space] <-> D-Glucosamine [periplasm]. D-Glucosamine diffusion extracellular to periplasm, no gene assigned.
- D-Glucosamine [periplasm] + H+ [periplasm] <-> D-Glucosamine [cytosol] + H+ [cytosol]. glucosamine transport (proton symport), periplasmatic, no gene assigned.
- gamma-butyrobetaine [extracellular space] <-> gamma-butyrobetaine [periplasm]. gamma-butyrobetaine diffusion extracellular to periplasm, no gene assigned.
- ATP [cytosol] + gamma-butyrobetaine [periplasm] + H2O [cytosol] -> ADP [cytosol] + gamma-butyrobetaine [cytosol] + H+ [cytosol] + phosphate [cytosol]. gbbtn[c] ABC transport, periplasmatic, no gene assigned.
- glycolaldehyde [extracellular space] <-> glycolaldehyde [periplasm]. glycolaldehyde diffusion extracellular to periplasm, no gene assigned.
- glycolaldehyde [periplasm] <-> glycolaldehyde [cytosol]. Glycoaldehydye reversible transport, periplasmatic, no gene assigned.
- D-glucuronate [extracellular space] <-> D-glucuronate [periplasm]. D-glucuronate diffusion extracellular to periplasm, no gene assigned.
- D-glucuronate [periplasm] + H+ [periplasm] <-> D-glucuronate [cytosol] + H+ [cytosol]. glucuronate transport in via proton symport, periplasmatic, no gene assigned.
- D-glucose [extracellular space] <-> D-glucose [periplasm]. D-glucose diffusion extracellular to periplasm, no gene assigned.
- ATP [cytosol] + D-glucose [periplasm] + H2O [cytosol] -> ADP [cytosol] + D-glucose [cytosol] + H+ [cytosol] + phosphate [cytosol]. D-glucose transport via ABC system, periplasmatic (EC 3.6.3.17), no gene assigned.
- D-glucose [periplasm] + H+ [periplasm] -> D-glucose [cytosol] + H+ [cytosol]. D-glucose transport in via proton symport, periplasmatic, no gene assigned.
- L-glutamate [extracellular space] <-> L-glutamate [periplasm]. L-glutamate diffusion extracellular to periplasm, no gene assigned.
- L-glutamate [periplasm] + H+ [periplasm] <-> L-glutamate [cytosol] + H+ [cytosol]. L-glutamate transport via proton symport, reversible, periplasmatic, no gene assigned.
- L-glutamate [periplasm] + Sodium [periplasm] <-> L-glutamate [cytosol] + Sodium [cytosol]. Na+/glutamate symport (reversible), periplasmatic, no gene assigned.
- glycine betaine [extracellular space] <-> glycine betaine [periplasm]. glycine betaine diffusion extracellular to periplasm, no gene assigned.
- ATP [cytosol] + glycine betaine [periplasm] + H2O [cytosol] -> ADP [cytosol] + glycine betaine [cytosol] + H+ [cytosol] + phosphate [cytosol]. Glycine betaine transport via ABC system, periplasmatic, no gene assigned.
- Glycerol [extracellular space] <-> Glycerol [periplasm]. Glycerol diffusion extracellular to periplasm, no gene assigned.
- Glycerol [cytosol] <-> Glycerol [periplasm]. Glycerol Transport via Channel, periplasmatic, no gene assigned.
- glycogen, structure 2 (glycogenin-1,6-{7[1,4-Glc], 4[1,4-Glc]}) [extracellular space] <-> glycogen, structure 2 (glycogenin-1,6-{7[1,4-Glc], 4[1,4-Glc]}) [periplasm]. glycogen, structure 2 (glycogenin-1,6-{7[1,4-Glc], 4[1,4-Glc]}) diffusion extracellular to periplasm, no gene assigned.
- glycogen, structure 4 (glycogenin-1,6-{2[1,4-Glc], [1,4-Glc]}) [extracellular space] <-> glycogen, structure 4 (glycogenin-1,6-{2[1,4-Glc], [1,4-Glc]}) [periplasm]. glycogen, structure 4 (glycogenin-1,6-{2[1,4-Glc], [1,4-Glc]}) diffusion extracellular to periplasm, no gene assigned.
- glycogen, structure 5 (glycogenin-2[1,4-Glc]) [extracellular space] <-> glycogen, structure 5 (glycogenin-2[1,4-Glc]) [periplasm]. glycogen, structure 5 (glycogenin-2[1,4-Glc]) diffusion extracellular to periplasm, no gene assigned.